One subsystem of bin3.mdl (vicru93/Community-scale-metabolic-modelling-in-AD), a genome-scale metabolic model of an organism or community that the file does not name: 3 reactions and 2 genes.
The model file names no subsystems; reactions are grouped by the subsystem or pathway that their identifiers have in BiGG, VMH, KEGG or MetaCyc, so a group may be only a fragment of its pathway.

- L-Glutamate <=> D-Glutamate in the cytosol. glutamate racemase (EC 5.1.1.3), encoded by bin3.fa_assembly.RAST.CDS.1503 and bin3.fa_assembly.RAST.CDS.1503_mRNA.
- ATP + D-Glutamate + UDP-N-acetylmuramoyl-L-alanine => ADP + Phosphate + H+ + UDP-N-acetylmuramoyl-L-alanyl-D-glutamate in the cytosol. UDP-N-acetylmuramoyl-L-alanine:D-glutamate ligase(ADP-forming) (EC 6.3.2.9), no gene assigned.
- UDP-MurNAc + ATP + L-Alanine => UDP-N-acetylmuramoyl-L-alanine + ADP + Phosphate + H+ in the cytosol. UDP-N-acetylmuramate:L-alanine ligase (ADP-forming) (EC 6.3.2.8), no gene assigned.

Genes: bin3.fa_assembly.RAST.CDS.1503, bin3.fa_assembly.RAST.CDS.1503_mRNA

Subsystem: D-Glutamine and D-glutamate metabolism